Cardiolipin Biosynthesis CL(8:0/a-15:0/a-15:0/19:0) (SMP0410392)

Organism: Mus musculus
Category: Metabolite Pathway / Metabolic

Reactions among these elements:
1. Dihydroxyacetone phosphate + NADH => Glycerol 3-phosphate + NAD; enzyme: Glycerol-3-phosphate dehydrogenase [NAD(+)], cytoplasmic (Gpd1)
2. Octanoyl-CoA + Glycerol 3-phosphate => Coenzyme A + LysoPA(8:0/0:0); enzyme: Glycerol-3-phosphate acyltransferase (Gpam)
3. LysoPA(8:0/0:0) + Anteisopentadecanoyl-CoA => Coenzyme A + PA(8:0/a-15:0); enzyme: 1-Acyl-sn-glycerol-3-phosphate acyltransferase epsilon

Proteins:
Glycerol-3-phosphate dehydrogenase [NAD(+)], cytoplasmic (Gpd1, P13707); Glycerol-3-phosphate dehydrogenase [NAD(+)], cytoplasmic (Gpd1, Q5DTS5); 1-Acyl-sn-glycerol-3-phosphate acyltransferase epsilon (Agpat5, Q9D1E8); 1-acyl-sn-glycerol-3-phosphate acyltransferase epsilon (Agpat5, Q8CGN6); Phosphatidate cytidylyltransferase 2 (Cds2, Q99L43); Phosphatidate cytidylyltransferase 2 (Cds2, Q6NSU1); CDP-diacylglycerol--glycerol-3-phosphate 3-phosphatidyltransferase, mitochondrial (Pgs1, Q8BHF7); CDP-diacylglycerol--glycerol-3-phosphate 3-phosphatidyltransferase, mitochondrial (Pgs1, Q8R4R7); Phosphatidylglycerophosphatase and protein-tyrosine phosphatase 1 (Ptpmt1, Q66GT5); Phosphatidylglycerophosphatase and protein-tyrosine phosphatase 1 (Ptpmt1, Q9D622); Glycerol-3-phosphate acyltransferase; Cardiolipin synthase

Genes in the diagram:
Gpam, Crls1

Metabolites:
Anteisopentadecanoyl-CoA; Coenzyme A; Cytidine monophosphate; Cytidine triphosphate; Dihydroxyacetone phosphate; Glycerol 3-phosphate; Hydrogen Ion; LysoPA(8:0/0:0); NAD; NADH; Octanoyl-CoA; PA(8:0/a-15:0); PG(16:0/16:0); Phosphate; Pyrophosphate; Water

Summary:
Cardiolipin (CL) is an important component of the inner mitochondrial membrane where it constitutes about 20% of the total lipid composition. It is essential for the optimal function of numerous enzymes that are involved in mitochondrial energy metabolism (Wikipedia). Cardiolipin biosynthesis occurs mainly in the mitochondria, but there also exists an alternative synthesis route for CDP-diacylglycerol that takes place in the endoplasmic reticulum. This second route may supplement this pathway. All membrane-localized enzymes are coloured dark green in the image. First, dihydroxyacetone phosphate (or glycerone phosphate) from glycolysis is used by the cytosolic enzyme glycerol-3-phosphate dehydrogenase [NAD(+)] to synthesize sn-glycerol 3-phosphate. Second, the mitochondrial outer membrane enzyme glycerol-3-phosphate acyltransferase esterifies an acyl-group to the sn-1 position of sn-glycerol 3-phosphate to form 1-acyl-sn-glycerol 3-phosphate (lysophosphatidic acid or LPA). Third, the enzyme 1-acyl-sn-glycerol-3-phosphate acyltransferase converts LPA into phosphatidic acid (PA or 1,2-diacyl-sn-glycerol 3-phosphate) by esterifying an acyl-group to the sn-2 position of the glycerol backbone. PA is then transferred to the inner mitochondrial membrane to continue cardiolipin synthesis. Fourth, magnesium-dependent phosphatidate cytidylyltransferase catalyzes the conversion of PA into CDP-diacylglycerol. Fifth, CDP-diacylglycerol--glycerol-3-phosphate 3-phosphatidyltransferase synthesizes phosphatidylglycerophosphate (PGP). Sixth, phosphatidylglycerophosphatase and protein-tyrosine phosphatase dephosphorylates PGP to form phosphatidylglycerol (PG). Last, cardiolipin synthase catalyzes the synthesis of cardiolipin by transferring a phosphatidyl group from a second CDP-diacylglycerol to PG. It requires a divalent metal cation cofactor.

References:
PMID 3027100, PMID 3755721, PMID 3015943, PMID 1721057, PMID 16682971, PMID 16141072